One subsystem of Path2Models BMID000000142545, a genome-scale metabolic model of Streptococcus pneumoniae serotype 3 (strain OXC141): 8 reactions and 4 genes.
The model assigns no subsystems; reactions are grouped by the KEGG pathway of their KEGG reaction, so a group may be only a fragment of its pathway. Arrows are two-way because the pipeline did not curate directions.

1. ATP:pyridoxal 5'-phosphotransferase, EC 2.7.1.35
   H(+) + pyridoxamine 5'-phosphate(1-) + ADP <-> ATP + pyridoxaminium(1+)  (intracellular)
   Genes: SPNOXC_14020

2. pyridoxamine-5'-phosphate phosphohydrolase, EC 3.1.3.74
   H2O + pyridoxamine 5'-phosphate(1-) <-> pyridoxaminium(1+) + phosphate  (intracellular)
   Genes: SPNOXC_14020

3. ATP:pyridoxine 5'-phosphotransferase, EC 2.7.1.-, 2.7.1.35
   H(+) + pyridoxine 5'-phosphate(2-) + ADP <-> ATP + pyridoxine  (intracellular)
   Genes: SPNOXC_14020

4. pyridoxine-5'-phosphate phosphohydrolase, EC 3.1.3.74
   H2O + pyridoxine 5'-phosphate(2-) <-> pyridoxine + phosphate  (intracellular)
   Genes: SPNOXC_14020

5. O-Phospho-4-hydroxy-L-threonine phospho-lyase (adding water), EC 4.2.3.1
   H2O + 4-(phosphonooxy)-L-threonine <-> 4-hydroxy-L-threonine + phosphate  (intracellular)
   Genes: SPNOXC_18220

6. Pyridoxal 5-phosphate synthase, EC 4.3.3.6
   H(+) + pyridoxal 5'-phosphate + 3 H2O + L-glutamate + phosphate <-> D-ribulose 5-phosphate(2-) + L-glutamine zwitterion + D-glyceraldehyde 3-phosphate  (intracellular)
   Genes: SPNOXC_12900 or SPNOXC_12910

7. ATP:pyridoxal 5'-phosphotransferase, EC 2.7.1.35
   H(+) + pyridoxal 5'-phosphate + ADP <-> ATP + pyridoxal  (intracellular)
   Genes: SPNOXC_14020

8. pyridoxal-5'-phosphate phosphohydrolase, EC 3.1.3.74
   pyridoxal + phosphate <-> pyridoxal 5'-phosphate + H2O  (intracellular)
   Genes: SPNOXC_14020

Genes: SPNOXC_12900, SPNOXC_12910, SPNOXC_14020, SPNOXC_18220

Subsystem: Vitamin B6 metabolism